AGORA2 Salmonella enterica subsp enterica serovar Montevideo str 531954: Taurine and hypotaurine metabolism
Organism: Salmonella enterica subsp enterica serovar Montevideo str 531954
3 reactions and 7 genes.

1. 3-Sulfoalanine Carboxy-Lyase (LCYSTCBOXL), EC 4.1.1.15, 4.1.1.29
   L-cysteate(1-) + H+ → CO2 + Taurine  (cytosol)
   Genes: WP_001278580.1 or WP_000978690.1
   Rhea 25224; KEGG R01682; MetaNetX MNXR101032

2. L-arginine:taurine amidinotransferase (TAUAT)
   L-arginine + Taurine ⇌ Ornithine + Taurocyamine  (cytosol)
   Genes: SEEM954_RS39325 or WP_000130179.1 or SEEM954_RS26305 or SEEM954_RS21980

3. Hypotaurine:NAD+ Oxidoreductase (r0381)
   H2O + Hypotaurine + NAD+ ⇌ H+ + NADH + Taurine  (cytosol)
   Genes: WP_000160775.1
   MetaNetX MNXR105333